output_pathwaytools_HS (PaulineGHG/aucomana): folate transformations II
Organism: an organism or community that the file does not name
8 reactions and 7 genes.

reaction | equation | compartment | EC | gene rule | PMID
5,10-methenyltetrahydrofolate synthetase | a (6S)-5-formyltetrahydrofolate + ATP -> a 5,10-methenyltetrahydrofolate + ADP + phosphate | cytosol | - | EcHS_A3070 | -
methylenetetrahydrofolate dehydrogenase/methenyltetrahydrofolate cyclohydrolase | a 5,10-methenyltetrahydrofolate + H2O <-> an N10-formyltetrahydrofolate + H+ | cytosol | - | EcHS_A0603 | -
methylenetetrahydrofolate dehydrogenase/methenyltetrahydrofolate cyclohydrolase | a 5,10-methylenetetrahydrofolate + NADP+ <-> a 5,10-methenyltetrahydrofolate + NADPH | cytosol | - | EcHS_A0603 | -
methionine synthase | L-homocysteine + a 5-methyltetrahydrofolate -> L-methionine + a tetrahydrofolate | cytosol | - | EcHS_A4255 | -
glycine cleavage system H protein | glycine + a tetrahydrofolate + NAD+ <-> a 5,10-methylenetetrahydrofolate + ammonium + CO2 + NADH | cytosol | - | EcHS_A3063 | -
serine hydroxymethyltransferase | L-serine + a tetrahydrofolate <-> a 5,10-methylenetetrahydrofolate + glycine + H2O | cytosol | - | EcHS_A2704 | -
thymidylate synthase | a 5,10-methylenetetrahydrofolate + dUMP -> dTMP + a 7,8-dihydrofolate | cytosol | - | EcHS_A2973 | -
dihydrofolate reductase | a 7,8-dihydrofolate + NADPH + H+ -> a tetrahydrofolate + NADP+ | cytosol | - | EcHS_A0054 | -